A KEGG organism pathway
Organism: Bibersteinia trehalosi USDA-ARS-USMARC-192 (Prokaryotes > Bacteria > other Gammaproteobacteria > Bibersteinia)
Derived from the reference map by orthology, which does not show that the pathway is active here.

[Genes]
  WQG_1590: DNA mismatch repair protein mutS [K03555]
  WQG_20730: DNA mismatch repair protein mutL [K03572]
  WQG_8360: DNA mismatch repair protein mutH [K03573]
  WQG_7000: DNA helicase II [K03657; EC 5.6.2.4]
  WQG_9960: Exodeoxyribonuclease I [K01141; EC 3.1.11.1]
  WQG_10820: Exodeoxyribonuclease 7 large subunit [K03601; EC 3.1.11.6]
  WQG_13380: hypothetical protein [K03602; EC 3.1.11.6]
  WQG_10140: Single-stranded-DNA-specific exonuclease recJ [K07462; EC 3.1.-.-]
  WQG_10380: Single-stranded DNA-binding protein [K03111]
  WQG_15980: DNA polymerase III subunit alpha [K02337; EC 2.7.7.7]
  WQG_20880: DNA polymerase III subunit beta [K02338; EC 2.7.7.7]
  WQG_12100: DNA polymerase III subunits gamma and tau [K02343; EC 2.7.7.7]
  WQG_15600: DNA polymerase III subunit delta [K02340; EC 2.7.7.7]
  WQG_2690: DNA polymerase III subunit delta [K02341; EC 2.7.7.7]
  WQG_4620: DNA polymerase III, epsilon subunit [K02342; EC 2.7.7.7]
  WQG_4040: DNA polymerase III subunit chi [K02339; EC 2.7.7.7]
  WQG_7370: DNA polymerase III psi subunit protein [K02344; EC 2.7.7.7]
  WQG_5910: DNA ligase [K01972; EC 6.5.1.2]
  WQG_18030: Dam [K06223; EC 2.1.1.72]

The pathway described above: Mismatch repair - Bibersteinia trehalosi USDA-ARS-USMARC-192
KEGG pathway bto03430
Class: Genetic Information Processing > Replication and repair
